One subsystem of Oxford Tomato Core Model (ljs1002/Shameer-et-al-Predicting-metabolism-during-growth-by-osmotic-cell-expansion), a genome-scale metabolic model of an organism or community that the file does not name: 6 reactions.

1. ANTHRANSYN-RXN:Anthranilate synthase, EC 4.1.3.27
   L-Glutamine + Chorismate ⇌ H+ + Anthranilate + L-Glutamate + Pyruvate  (plastid)

2. PRTRANS-RXN:Anthranilate phosphoribosyltransferase, EC 2.4.2.18
   0.55 PPi + 0.65 H+ + 0.45 bPPI + N-5-PHOSPHORIBOSYL-ANTHRANILATE ⇌ Anthranilate + 0.8 PRPP + 0.2 aPRPP  (plastid)

3. PRAISOM-RXN:Phosphoribosylanthranilate isomerase, EC 5.3.1.24
   N-5-PHOSPHORIBOSYL-ANTHRANILATE → CARBOXYPHENYLAMINO-DEOXYRIBULOSE-P  (plastid)

4. IGPSYN-RXN:NIL, EC 4.1.1.48
   H+ + CARBOXYPHENYLAMINO-DEOXYRIBULOSE-P → CARBON-DIOXIDE + H2O + INDOLE-3-GLYCEROL-P  (plastid)

5. RXN0-2381:NIL
   INDOLE-3-GLYCEROL-P ⇌ indol + Glyceraldehyde3-phosphate  (plastid)

6. RXN0-2382:NIL, EC 4.2.1.20
   indol + L-Serine → H2O + L-Tryptophan  (plastid)

Subsystem: tryptophan biosynthesis